One subsystem of The Consensus Genome-Scale Metabolic Model of Yeast (hongzhonglu/digital_cell_course), a genome-scale metabolic model of Saccharomyces cerevisiae S288C: 34 reactions and 10 genes.

reaction | equation | compartment | EC | gene rule | PMID
ergosterol transport | ergosterol [cell envelope] <-> ergosterol [cytoplasm] | several | - | PDR11 or AUS1 | 17434796
fecosterol transport | fecosterol [cell envelope] <-> fecosterol [cytoplasm] | several | - | PDR11 or AUS1 | 17434796
(1->3)-beta-D-glucan transport | (1->3)-beta-D-glucan [cell envelope] <-> (1->3)-beta-D-glucan [cytoplasm] | several | - | - | -
choline transport | choline [cell envelope] <-> choline [cytoplasm] | several | - | HNM1 or PNS1 | -
zymosterol transport | zymosterol [cell envelope] <-> zymosterol [cytoplasm] | several | - | PDR11 or AUS1 | -
ATP transport, cytoplasm-cell envelope | ATP [cytoplasm] <-> ATP [cell envelope] | several | - | - | -
ADP transport, cytoplasm-cell envelope | ADP [cytoplasm] <-> ADP [cell envelope] | several | - | - | -
H+ transport, cytoplasm-cell envelope | H+ [cytoplasm] <-> H+ [cell envelope] | several | - | - | -
H2O transport, cytoplasm-cell envelope | H2O [cytoplasm] <-> H2O [cell envelope] | several | - | AQY2 or YLL053C or AQY1 | -
phosphate transport, cytoplasm-cell envelope | phosphate [cytoplasm] <-> phosphate [cell envelope] | several | - | PHO87 or PHO90 or PHO84 | -
palmitate transport, cell envelope-cytoplasm | palmitate [cell envelope] <-> palmitate [cytoplasm] | several | - | - | -
palmitoleate transport, cell envelope-cytoplasm | palmitoleate [cell envelope] <-> palmitoleate [cytoplasm] | several | - | - | -
stearate transport, cell envelope-cytoplasm | stearate [cell envelope] <-> stearate [cytoplasm] | several | - | - | -
oleate transport, cell envelope-cytoplasm | oleate [cell envelope] <-> oleate [cytoplasm] | several | - | - | -
icosanoyl-CoA transport, cell envelope-cytoplasm | icosanoyl-CoA [cell envelope] <-> icosanoyl-CoA [cytoplasm] | several | - | - | -
docosanoyl-CoA transport, cell envelope-cytoplasm | docosanoyl-CoA [cell envelope] <-> docosanoyl-CoA [cytoplasm] | several | - | - | -
tetracosanoyl-CoA transport, cell envelope-cytoplasm | tetracosanoyl-CoA [cell envelope] <-> tetracosanoyl-CoA [cytoplasm] | several | - | - | -
hexacosanoyl-CoA transport, cell envelope-cytoplasm | hexacosanoyl-CoA [cell envelope] <-> hexacosanoyl-CoA [cytoplasm] | several | - | - | -
1-phosphatidyl-1D-myo-inositol 4,5-bisphosphate (1-16:0, 2-16:1) transport, cell envelope-cytoplasm | 1-phosphatidyl-1D-myo-inositol 4,5-bisphosphate (1-16:0, 2-16:1) [cell envelope] <-> 1-phosphatidyl-1D-myo-inositol 4,5-bisphosphate (1-16:0, 2-16:1) [cytoplasm] | several | - | - | -
1-phosphatidyl-1D-myo-inositol 4,5-bisphosphate (1-16:1, 2-16:1) transport, cell envelope-cytoplasm | 1-phosphatidyl-1D-myo-inositol 4,5-bisphosphate (1-16:1, 2-16:1) [cell envelope] <-> 1-phosphatidyl-1D-myo-inositol 4,5-bisphosphate (1-16:1, 2-16:1) [cytoplasm] | several | - | - | -
1-phosphatidyl-1D-myo-inositol 4,5-bisphosphate (1-18:0, 2-16:1) transport, cell envelope-cytoplasm | 1-phosphatidyl-1D-myo-inositol 4,5-bisphosphate (1-18:0, 2-16:1) [cell envelope] <-> 1-phosphatidyl-1D-myo-inositol 4,5-bisphosphate (1-18:0, 2-16:1) [cytoplasm] | several | - | - | -
1-phosphatidyl-1D-myo-inositol 4,5-bisphosphate (1-18:1, 2-16:1) transport, cell envelope-cytoplasm | 1-phosphatidyl-1D-myo-inositol 4,5-bisphosphate (1-18:1, 2-16:1) [cell envelope] <-> 1-phosphatidyl-1D-myo-inositol 4,5-bisphosphate (1-18:1, 2-16:1) [cytoplasm] | several | - | - | -
1-phosphatidyl-1D-myo-inositol 4,5-bisphosphate (1-16:0, 2-18:1) transport, cell envelope-cytoplasm | 1-phosphatidyl-1D-myo-inositol 4,5-bisphosphate (1-16:0, 2-18:1) [cell envelope] <-> 1-phosphatidyl-1D-myo-inositol 4,5-bisphosphate (1-16:0, 2-18:1) [cytoplasm] | several | - | - | -
1-phosphatidyl-1D-myo-inositol 4,5-bisphosphate (1-16:1, 2-18:1) transport, cell envelope-cytoplasm | 1-phosphatidyl-1D-myo-inositol 4,5-bisphosphate (1-16:1, 2-18:1) [cell envelope] <-> 1-phosphatidyl-1D-myo-inositol 4,5-bisphosphate (1-16:1, 2-18:1) [cytoplasm] | several | - | - | -
1-phosphatidyl-1D-myo-inositol 4,5-bisphosphate (1-18:0, 2-18:1) transport, cell envelope-cytoplasm | 1-phosphatidyl-1D-myo-inositol 4,5-bisphosphate (1-18:0, 2-18:1) [cell envelope] <-> 1-phosphatidyl-1D-myo-inositol 4,5-bisphosphate (1-18:0, 2-18:1) [cytoplasm] | several | - | - | -
1-phosphatidyl-1D-myo-inositol 4,5-bisphosphate (1-18:1, 2-18:1) transport, cell envelope-cytoplasm | 1-phosphatidyl-1D-myo-inositol 4,5-bisphosphate (1-18:1, 2-18:1) [cell envelope] <-> 1-phosphatidyl-1D-myo-inositol 4,5-bisphosphate (1-18:1, 2-18:1) [cytoplasm] | several | - | - | -
1-phosphatidyl-1D-myo-inositol 4-phosphate (1-16:0, 2-16:1) transport, cell envelope-cytoplasm | 1-phosphatidyl-1D-myo-inositol 4-phosphate (1-16:0, 2-16:1) [cell envelope] <-> 1-phosphatidyl-1D-myo-inositol 4-phosphate (1-16:0, 2-16:1) [cytoplasm] | several | - | - | -
1-phosphatidyl-1D-myo-inositol 4-phosphate (1-16:1, 2-16:1) transport, cell envelope-cytoplasm | 1-phosphatidyl-1D-myo-inositol 4-phosphate (1-16:1, 2-16:1) [cell envelope] <-> 1-phosphatidyl-1D-myo-inositol 4-phosphate (1-16:1, 2-16:1) [cytoplasm] | several | - | - | -
1-phosphatidyl-1D-myo-inositol 4-phosphate (1-18:0, 2-16:1) transport, cell envelope-cytoplasm | 1-phosphatidyl-1D-myo-inositol 4-phosphate (1-18:0, 2-16:1) [cell envelope] <-> 1-phosphatidyl-1D-myo-inositol 4-phosphate (1-18:0, 2-16:1) [cytoplasm] | several | - | - | -
1-phosphatidyl-1D-myo-inositol 4-phosphate (1-18:1, 2-16:1) transport, cell envelope-cytoplasm | 1-phosphatidyl-1D-myo-inositol 4-phosphate (1-18:1, 2-16:1) [cell envelope] <-> 1-phosphatidyl-1D-myo-inositol 4-phosphate (1-18:1, 2-16:1) [cytoplasm] | several | - | - | -
1-phosphatidyl-1D-myo-inositol 4-phosphate (1-16:0, 2-18:1) transport, cell envelope-cytoplasm | 1-phosphatidyl-1D-myo-inositol 4-phosphate (1-16:0, 2-18:1) [cell envelope] <-> 1-phosphatidyl-1D-myo-inositol 4-phosphate (1-16:0, 2-18:1) [cytoplasm] | several | - | - | -
1-phosphatidyl-1D-myo-inositol 4-phosphate (1-16:1, 2-18:1) transport, cell envelope-cytoplasm | 1-phosphatidyl-1D-myo-inositol 4-phosphate (1-16:1, 2-18:1) [cell envelope] <-> 1-phosphatidyl-1D-myo-inositol 4-phosphate (1-16:1, 2-18:1) [cytoplasm] | several | - | - | -
1-phosphatidyl-1D-myo-inositol 4-phosphate (1-18:0, 2-18:1) transport, cell envelope-cytoplasm | 1-phosphatidyl-1D-myo-inositol 4-phosphate (1-18:0, 2-18:1) [cell envelope] <-> 1-phosphatidyl-1D-myo-inositol 4-phosphate (1-18:0, 2-18:1) [cytoplasm] | several | - | - | -
1-phosphatidyl-1D-myo-inositol 4-phosphate (1-18:1, 2-18:1) transport, cell envelope-cytoplasm | 1-phosphatidyl-1D-myo-inositol 4-phosphate (1-18:1, 2-18:1) [cell envelope] <-> 1-phosphatidyl-1D-myo-inositol 4-phosphate (1-18:1, 2-18:1) [cytoplasm] | several | - | - | -

Subsystem: Transport [c, ce]